Glycolysis / Gluconeogenesis in Acetobacter nitrogenifigens DSM 23921 = NBRC 105050
Subsystem of Acetobacter_nitrogenifigens_DSM_23921_SEED_model (sandialabs/RetSynth), a genome-scale metabolic model of Acetobacter nitrogenifigens DSM 23921 = NBRC 105050. It holds 18 reactions and 35 genes.
The model file names no subsystems; reactions are grouped by the subsystem or pathway that their identifiers have in BiGG, VMH, KEGG or MetaCyc, so a group may be only a fragment of its pathway.

1. 2-Phospho-D-glycerate hydro-lyase (rxn00459_c0), EC 4.2.1.11
   2-Phospho-D-glycerate <-> H2O + Phosphoenolpyruvate  (cytosol_0)
   Genes: kb|g.206997.CDS.2678

2. ATP:pyruvate O2-phosphotransferase (rxn00148_c0), EC 2.7.1.40
   ATP + Pyruvate <-> Phosphoenolpyruvate + ADP  (cytosol_0)
   Genes: kb|g.206997.CDS.511

3. (S)-Lactate:NAD+ oxidoreductase (rxn00499_c0), EC 1.1.1.27
   L-Lactate + NAD <-> H+ + Pyruvate + NADH  (cytosol_0)
   Genes: kb|g.206997.CDS.1770

4. pyruvate:thiamin diphosphate acetaldehydetransferase (rxn00011_c0), EC 2.2.1.6
   H+ + Pyruvate + TPP -> 2-Hydroxyethyl-ThPP + CO2  (cytosol_0)
   Genes: (kb|g.206997.CDS.238 and kb|g.206997.CDS.366) or (kb|g.206997.CDS.2388 and kb|g.206997.CDS.2019) or (kb|g.206997.CDS.3508 or kb|g.206997.CDS.3137)

5. rxn00544 (rxn00544_c0), EC 4.1.1.1
   Acetaldehyde + TPP <-> 2-Hydroxyethyl-ThPP  (cytosol_0)
   Genes: kb|g.206997.CDS.3508 or kb|g.206997.CDS.3137

6. 2-(alpha-Hydroxyethyl)thiamine diphosphate:lipoamide (rxn02342_c0), EC 1.2.4.1
   Lipoamide + 2-Hydroxyethyl-ThPP <-> S-Acetyldihydrolipoamide + TPP  (cytosol_0)
   Genes: kb|g.206997.CDS.2388 and kb|g.206997.CDS.2019

7. acetyl-CoA:enzyme N6-(dihydrolipoyl)lysine S-acetyltransferase (rxn01871_c0), EC 2.3.1.12
   Dihydrolipoamide + Acetyl-CoA <-> CoA + S-Acetyldihydrolipoamide  (cytosol_0)
   Genes: kb|g.206997.CDS.2728 or kb|g.206997.CDS.2287

8. D-Glyceraldehyde-3-phosphate:NAD+ oxidoreductase(phosphorylating) (rxn00781_c0), EC 1.2.1.13
   Glyceraldehyde3-phosphate + Phosphate + NAD <-> NADH + 1,3-Bisphospho-D-glycerate  (cytosol_0)
   Genes: kb|g.206997.CDS.489

9. ATP:3-phospho-D-glycerate 1-phosphotransferase (rxn01100_c0), EC 2.7.2.3
   H+ + ATP + 3-Phosphoglycerate <-> ADP + 1,3-Bisphospho-D-glycerate  (cytosol_0)
   Genes: kb|g.206997.CDS.729

10. ATP:D-glucose 6-phosphotransferase (rxn01169_c0), EC 2.7.1.1
   ATP + beta-D-Glucose <-> beta-D-Glucose 6-phosphate + ADP  (cytosol_0)
   Genes: kb|g.206997.CDS.1358

11. beta-D-Glucose 6-phosphate ketol-isomerase (rxn02380_c0), EC 5.3.1.9
   beta-D-Glucose 6-phosphate <-> D-fructose-6-phosphate  (cytosol_0)
   Genes: kb|g.206997.CDS.3591

12. alpha-D-Glucose 6-phosphate ketol-isomerase (rxn01977_c0), EC 5.1.3.15
   D-glucose-6-phosphate <-> beta-D-Glucose 6-phosphate  (cytosol_0)
   Genes: kb|g.206997.CDS.3591

13. Ethanol:NAD+ oxidoreductase (rxn00543_c0), EC 1.1.1.1
   Ethanol + NAD <-> H+ + NADH + Acetaldehyde  (cytosol_0)
   Genes: kb|g.206997.CDS.2035 or kb|g.206997.CDS.2207 or kb|g.206997.CDS.2754 or kb|g.206997.CDS.1680 or kb|g.206997.CDS.3824 or kb|g.206997.CDS.1227 or kb|g.206997.CDS.3086 or kb|g.206997.CDS.2923 or kb|g.206997.CDS.1321

14. Acetaldehyde:NAD+ oxidoreductase (rxn00506_c0), EC 1.2.1.3
   H2O + NAD + Acetaldehyde -> 2 H+ + NADH + Acetate  (cytosol_0)
   Genes: kb|g.206997.CDS.2588 or kb|g.206997.CDS.1514 or kb|g.206997.CDS.2155 or kb|g.206997.CDS.2334 or kb|g.206997.CDS.2995

15. Acetate:CoA ligase (AMP-forming) (rxn00175_c0), EC 6.2.1.1
   H+ + ATP + Acetate + CoA <-> AMP + PPi + Acetyl-CoA  (cytosol_0)
   Genes: kb|g.206997.CDS.1157 or kb|g.206997.CDS.631

16. 2-Phospho-D-glycerate 2,3-phosphomutase (rxn01106_c0), EC 5.4.2.4
   2-Phospho-D-glycerate <-> 3-Phosphoglycerate  (cytosol_0)
   Genes: kb|g.206997.CDS.1988

17. ATP:oxaloacetate carboxy-lyase (transphosphorylating) (rxn00247_c0), EC 4.1.1.49
   H+ + ATP + Oxaloacetate -> CO2 + Phosphoenolpyruvate + ADP  (cytosol_0)
   Genes: kb|g.206997.CDS.847

18. D-Glyceraldehyde-3-phosphate ketol-isomerase (rxn00747_c0), EC 5.3.1.1
   Glyceraldehyde3-phosphate <-> Glycerone-phosphate  (cytosol_0)
   Genes: kb|g.206997.CDS.778 or kb|g.206997.CDS.960

Genes: kb|g.206997.CDS.2678, kb|g.206997.CDS.2588, kb|g.206997.CDS.1514, kb|g.206997.CDS.2155, kb|g.206997.CDS.2334, kb|g.206997.CDS.2995, kb|g.206997.CDS.3591, kb|g.206997.CDS.3508, kb|g.206997.CDS.3137, kb|g.206997.CDS.1770, kb|g.206997.CDS.238, kb|g.206997.CDS.366, kb|g.206997.CDS.2388, kb|g.206997.CDS.2019, kb|g.206997.CDS.489, kb|g.206997.CDS.1157, kb|g.206997.CDS.631, kb|g.206997.CDS.1358, kb|g.206997.CDS.2035, kb|g.206997.CDS.2207, kb|g.206997.CDS.2754, kb|g.206997.CDS.1680, kb|g.206997.CDS.3824, kb|g.206997.CDS.1227, kb|g.206997.CDS.3086, kb|g.206997.CDS.2923, kb|g.206997.CDS.1321, kb|g.206997.CDS.2728, kb|g.206997.CDS.2287, kb|g.206997.CDS.1988, kb|g.206997.CDS.511, kb|g.206997.CDS.847, kb|g.206997.CDS.729, kb|g.206997.CDS.778, kb|g.206997.CDS.960